One carbon pool by folate in Streptococcus cristatus ATCC 51100
Subsystem of 889201.20 (emmamglass/ProbioticsAndWomensHealth), a genome-scale metabolic model of Streptococcus cristatus ATCC 51100. It holds 16 reactions and 14 genes.
The model file names no subsystems; reactions are grouped by the subsystem or pathway that their identifiers have in BiGG, VMH, KEGG or MetaCyc, so a group may be only a fragment of its pathway.
Identifiers like rum:CK1_06990 are KEGG genes, often of other species, which seem to stand in for this genome's matching genes.

1. 5-Formyltetrahydrofolate Cyclo-Ligase, EC 6.3.3.2
   5-Formyltetrahydrofolate + ATP => 5-10-Methenyltetrahydrofolate + ADP + Phosphate  (cytosol)
   Genes: rum:CK1_06990 or soi:I872_09565

2. 5-Formiminotetrahydrofolate ammonia-lyase (cyclizing), EC 4.3.1.4
   5-Formiminotetrahydrofolate + 2 H+ <=> NH3 + 5-10-Methenyltetrahydrofolate  (cytosol)
   Genes: acf:AciM339_1462

3. Methenyltetrahydrofolate Cyclohydrolase, EC 3.5.4.9
   H+ + 10-Formyltetrahydrofolate <=> H2O + 5-10-Methenyltetrahydrofolate  (cytosol)
   Genes: soi:I872_07650

4. Methylenetetrahydrofolate Dehydrogenase (Nadp+), EC 1.5.1.5
   NADPH + 5-10-Methenyltetrahydrofolate <=> NADP + 5-10-Methylenetetrahydrofolate  (cytosol)
   Genes: soi:I872_07650

5. 5-Methyltetrahydrofolate:Nad+ Oxidoreductase, EC 1.5.1.20
   NADH + H+ + 5-10-Methylenetetrahydrofolate <=> NAD + 5-Methyltetrahydrofolate  (cytosol)
   Genes: soi:I872_01145

6. 5,10-methylenetetrahydrofolate reductase (FADH)-(NADP), EC 1.5.1.20
   NADPH + H+ + 5-10-Methylenetetrahydrofolate <=> NADP + 5-Methyltetrahydrofolate  (cytosol)
   Genes: soi:I872_01145

7. N2-Formyl-N1-(5-phospho-D-ribosyl)glycinamide formyltransferase, EC 2.1.2.2
   2 H+ + Tetrahydrofolate + N-Formyl-GAR <=> H2O + 5-10-Methenyltetrahydrofolate + GAR  (cytosol)
   Genes: sgo:SGO_0038

8. 5-Formyltetrahydrofolate:L-glutamate N-formiminotransferase, EC 2.1.2.5
   L-Glutamate + 5-Formyltetrahydrofolate => N-Formyl-L-glutamate + H+ + Tetrahydrofolate  (cytosol)
   Genes: acf:AciM339_1462 or soi:I872_01190

9. 10-Formyltetrahydrofolate:L-methionyl-tRNA N-formyltransferase, EC 2.1.2.9
   10-Formyltetrahydrofolate + L-Methionyl-tRNA <=> N-Formylmethionyl-tRNA + H+ + Tetrahydrofolate  (cytosol)
   Genes: eat:EAT1b_2867 or ean:Eab7_1776 or soi:I872_08065

10. 5,6,7,8-Tetrahydrofolate:Nadp+ Oxidoreductase, EC 1.5.1.3
   Folate + 2 NADPH + 2 H+ <=> 2 NADP + Tetrahydrofolate  (cytosol)
   Genes: soi:I872_03075 or thr:TRQ7_05505

11. 5,6,7,8-tetrahydrofolate:NADP+ oxidoreductase, EC 1.5.1.3
   NADP + Tetrahydrofolate <=> NADPH + H+ + Dihydrofolate  (cytosol)
   Genes: soi:I872_03075 or thr:TRQ7_05505

12. Dihydrofolate:NAD+ oxidoreductase, EC 1.5.1.3
   Dihydrofolate + NAD <=> NADH + H+ + Folate  (cytosol)
   Genes: soi:I872_03075 or thr:TRQ7_05505

13. 5,6,7,8-Tetrahydrofolate:NAD+ oxidoreductase, EC 1.5.1.3
   2 NAD + Tetrahydrofolate <=> 2 NADH + 2 H+ + Folate  (cytosol)
   Genes: soi:I872_03075 or thr:TRQ7_05505

14. Dihydrofolate:NADP+ oxidoreductase, EC 1.5.1.3
   NADP + Dihydrofolate <=> NADPH + H+ + Folate  (cytosol)
   Genes: soi:I872_03075 or thr:TRQ7_05505

15. 5,6,7,8-Tetrahydrofolate:NAD+ oxidoreductase, EC 1.5.1.3
   NADH + H+ + Dihydrofolate <=> NAD + Tetrahydrofolate  (cytosol)
   Genes: soi:I872_03075 or thr:TRQ7_05505

16. Formate--Tetrahydrofolate Ligase, EC 6.3.4.3
   ATP + Formate + Tetrahydrofolate <=> ADP + Phosphate + 10-Formyltetrahydrofolate  (cytosol)
   Genes: sgo:SGO_1808 or soi:I872_04680

Genes: eat:EAT1b_2867, ean:Eab7_1776, soi:I872_08065, soi:I872_03075, thr:TRQ7_05505, sgo:SGO_1808, soi:I872_04680, rum:CK1_06990, soi:I872_09565, acf:AciM339_1462, soi:I872_01190, soi:I872_01145, soi:I872_07650, sgo:SGO_0038